KBase model GCF_000092225.1: Methane metabolism
Organism: Tsukamurella paurometabola DSM 20162
3 reactions and 3 genes.
The model file names no subsystems; reactions are grouped by the subsystem or pathway that their identifiers have in BiGG, VMH, KEGG or MetaCyc, so a group may be only a fragment of its pathway.

1. ATP:D-fructose-6-phosphate 1-phosphotransferase, EC 2.7.1.11
   ATP + D-fructose-6-phosphate <=> ADP + H+ + D-fructose-1,6-bisphosphate  (cytosol)
   Genes: TPAU_RS14380
   KEGG R00756

2. D-Fructose-1,6-bisphosphate 1-phosphohydrolase, EC 3.1.3.11
   H2O + D-fructose-1,6-bisphosphate => Phosphate + D-fructose-6-phosphate  (cytosol)
   Genes: TPAU_RS15595
   KEGG R00762

3. D-fructose-1,6-bisphosphate D-glyceraldehyde-3-phosphate-lyase (glycerone-phosphate-forming), EC 4.1.2.13
   D-fructose-1,6-bisphosphate <=> Glycerone-phosphate + Glyceraldehyde3-phosphate  (cytosol)
   Genes: TPAU_RS02515
   KEGG R01068

Genes: TPAU_RS14380, TPAU_RS15595, TPAU_RS02515